One subsystem of Nostoc-punctiforme (paromita98/RECONSTRUCTION-OF-GENOME-SCALE-METABOLIC-MODEL), a genome-scale metabolic model of Nostoc punctiforme: 4 reactions and 1 gene.

- 2 Acetyl-CoA <=> CoA + Acetoacetyl-CoA in the cytosol. Acetyl-CoA:acetyl-CoA C-acetyltransferase (EC 2.3.1.16, 2.3.1.9), no gene assigned. KEGG R00238; MetaNetX MNXR95194.
- Isopentenyldiphosphate <=> DMAPP in the cytosol. Isopentenyl-diphosphate delta3-delta2-isomerase (EC 5.3.3.2), encoded by NC_010628_1_1497509_1496541. KEGG R01123; MetaNetX MNXR100796.
- Acetyl-CoA + Butyryl-CoA <=> CoA + 3-Oxohexanoyl-CoA in the cytosol. butanoyl-CoA:acetyl-CoA C-butanoyltransferase (EC 2.3.1.16), no gene assigned. KEGG R01177; MetaNetX MNXR95196.
- Isopentenyl phosphate <=> DMAP in the cytosol. Isopentenyl phosphate isomerase (EC 5.3.3.2), encoded by NC_010628_1_1497509_1496541.

Subsystem: mevalonate pathway II (archaea)